Pseudomonas putida KT2440 merged with RP_model_1_4 (brsynth/rptools): kegg:Carbon fixation in photosynthetic organisms
Organism: Pseudomonas putida KT2440
10 reactions and 9 genes.

1. R243773E7, EC 5.1.3.1
   D-ribulose 5-phosphate <=> D-xylulose 5-phosphate  (cytoplasm)
   Genes: Q88QS3_PSEPK
   Rhea 13677, 13678; KEGG R01529; MetaNetX MNXR104083

2. R57BBA729, EC 2.6.1.1
   2-oxoglutarate + L-aspartate <=> oxaloacetate + L-glutamate  (cytoplasm)
   Genes: Q88GK0_PSEPK
   Rhea 21824, 21825; KEGG R00355; MetaNetX MNXR96079

3. R29CE564, EC 1.1.1.299, 1.1.1.37
   H(+) + NADH + oxaloacetate <=> NAD(+) + (S)-malate  (cytoplasm)
   Genes: MDH_PSEPK
   Rhea 21432, 21433; KEGG R00342; MetaNetX MNXR101439

4. R841CD691, EC 1.1.1.38, 1.1.1.39
   NAD(+) + (S)-malate => NADH + CO2 + pyruvate  (cytoplasm)
   Genes: Q88CU5_PSEPK
   Rhea 12653, 12654; KEGG R00214; MetaNetX MNXR101446

5. R98D4EF19, EC 2.6.1.2
   2-oxoglutarate + L-alanine <=> pyruvate + L-glutamate  (cytoplasm)
   Rhea 19453, 19454; KEGG R00258; MetaNetX MNXR95698

6. R95BAE1CE, EC 1.2.1.12, 1.2.1.59
   H(+) + NADH + 3-phospho-D-glyceroyl phosphate <=> D-glyceraldehyde 3-phosphate + NAD(+) + phosphate  (cytoplasm)
   Genes: Q88P44_PSEPK
   Rhea 10300, 10301; KEGG R01061; MetaNetX MNXR100040

7. R9FED80B1, EC 5.3.1.1
   D-glyceraldehyde 3-phosphate <=> dihydroxyacetone phosphate  (cytoplasm)
   Genes: TPIS_PSEPK
   Rhea 18585, 18586; KEGG R01015; MetaNetX MNXR104918

8. RAFECFB27, EC 4.1.2.13
   D-fructose 1,6-bisphosphate <=> D-glyceraldehyde 3-phosphate + dihydroxyacetone phosphate  (cytoplasm)
   Genes: Q88D67_PSEPK
   Rhea 14729, 14730; KEGG R01068; MetaNetX MNXR99459

9. RE9BEE912, EC 4.1.1.31
   CO2 + H2O + phosphoenolpyruvate => H(+) + oxaloacetate + phosphate  (cytoplasm)
   Genes: CAPP_PSEPK
   Rhea 23072, 23073; KEGG R00345; MetaNetX MNXR103096

10. RFDE90BF1, EC 2.7.2.3
   3-phospho-D-glycerate + ATP <=> 3-phospho-D-glyceroyl phosphate + ADP  (cytoplasm)
   Genes: PGK_PSEPK
   Rhea 14801, 14802; KEGG R01512; MetaNetX MNXR102538

Genes: Q88QS3_PSEPK, MDH_PSEPK, Q88GK0_PSEPK, Q88CU5_PSEPK, Q88P44_PSEPK, TPIS_PSEPK, Q88D67_PSEPK, CAPP_PSEPK, PGK_PSEPK